2-Oxocarboxylic acid metabolism - Pelagibacterium flavum
KEGG pathway pem01210
Organism: Pelagibacterium flavum (Prokaryotes > Bacteria > Alphaproteobacteria > Pelagibacterium)
Derived from the reference map by orthology, which does not show that the pathway is active here.
Class: Pathway map

2-Oxocarboxylic acids, also called 2-oxo acids and alpha-keto acids, are the most elementary set of metabolites that includes pyruvate (2-oxopropanoate), 2-oxobutanoate, oxaloacetate (2-oxosuccinate) and 2-oxoglutarate. This diagram illustrates the architecture of chain extension and modification reaction modules for 2-oxocarboxylic acids. The chain extension module RM001 is a tricarboxylic pathway where acetyl-CoA derived carbon is used to extend the chain length by one. The chain modification modules RM002 (including RM032) and RM033, together with a reductive amination step (RC00006 or RC00036), generate basic and branched-chain amino acids, respectively. The modification module RM030 is used in the biosynthesis of glucosinolates, a class of plant secondary metabolites, for conversion to oxime followed by addition of thio-glucose moiety. Furthermore, the chain extension from 2-oxoadipate to 2-oxosuberate is followed by coenzyme B biosynthesis in methonogenic archaea.

Valine/isoleucine biosynthesis, pyruvate => valine / 2-oxobutanoate => isoleucine (module M00019, complete in this genome)
Step 1: Pyruvate => (S)-2-Acetolactate. (S)-2-Acetolactate + CO2 <=> 2 Pyruvate (R00226, EC 2.2.1.6). Catalysed by acetolactate synthase I/II/III large subunit: OF122_07980, OF122_12215; acetolactate synthase I/III small subunit: ilvN (OF122_07985).
Step 2: (S)-2-Acetolactate <=> 3-Hydroxy-3-methyl-2-oxobutanoic acid (R05071, EC 1.1.1.86). Catalysed by ketol-acid reductoisomerase: ilvC (OF122_08020).
Step 3: 3-Hydroxy-3-methyl-2-oxobutanoic acid => (R)-2,3-Dihydroxy-3-methylbutanoate. (R)-2,3-Dihydroxy-3-methylbutanoate + NADP+ <=> 3-Hydroxy-3-methyl-2-oxobutanoic acid + NADPH + H+ (R04440, EC 1.1.1.86). Catalysed by ketol-acid reductoisomerase: ilvC.
Alternative to steps 2-3: (S)-2-Acetolactate => (R)-2,3-Dihydroxy-3-methylbutanoate. (R)-2,3-Dihydroxy-3-methylbutanoate + NADP+ <=> (S)-2-Acetolactate + NADPH + H+ (R04439, EC 1.1.1.86). Catalysed by ketol-acid reductoisomerase: ilvC.
Step 4: (R)-2,3-Dihydroxy-3-methylbutanoate => 3-Methyl-2-oxobutanoic acid. (R)-2,3-Dihydroxy-3-methylbutanoate <=> 3-Methyl-2-oxobutanoic acid + H2O (R04441, EC 4.2.1.9). Catalysed by dihydroxy-acid dehydratase: ilvD (OF122_13980), ilvD (OF122_15125).
Step 5: 3-Methyl-2-oxobutanoic acid <=> L-Valine. L-Valine + 2-Oxoglutarate <=> 3-Methyl-2-oxobutanoic acid + L-Glutamate (R01214, EC 2.6.1.42). Catalysed by branched-chain amino acid aminotransferase: OF122_06060.
Step 6: New starting compound: 2-Oxobutanoate => (S)-2-Aceto-2-hydroxybutanoate. Pyruvate + 2-Oxobutanoate <=> (S)-2-Aceto-2-hydroxybutanoate + CO2 (R08648, EC 2.2.1.6). Catalysed by acetolactate synthase I/II/III large subunit: OF122_07980, OF122_12215; acetolactate synthase I/III small subunit: ilvN.
Step 7: (S)-2-Aceto-2-hydroxybutanoate <=> (R)-3-Hydroxy-3-methyl-2-oxopentanoate (R05069, EC 1.1.1.86). Catalysed by ketol-acid reductoisomerase: ilvC.
Step 8: (R)-3-Hydroxy-3-methyl-2-oxopentanoate => (R)-2,3-Dihydroxy-3-methylpentanoate. (R)-2,3-Dihydroxy-3-methylpentanoate + NADP+ <=> (R)-3-Hydroxy-3-methyl-2-oxopentanoate + NADPH + H+ (R05068, EC 1.1.1.86). Catalysed by ketol-acid reductoisomerase: ilvC.
Step 9: (R)-2,3-Dihydroxy-3-methylpentanoate => (S)-3-Methyl-2-oxopentanoic acid. (R)-2,3-Dihydroxy-3-methylpentanoate <=> (S)-3-Methyl-2-oxopentanoic acid + H2O (R05070, EC 4.2.1.9). Catalysed by dihydroxy-acid dehydratase: ilvD.
Step 10: (S)-3-Methyl-2-oxopentanoic acid <=> L-Isoleucine. L-Isoleucine + 2-Oxoglutarate <=> (S)-3-Methyl-2-oxopentanoic acid + L-Glutamate (R02199, EC 2.6.1.42). Catalysed by branched-chain amino acid aminotransferase: OF122_06060.

Citrate cycle, first carbon oxidation, oxaloacetate => 2-oxoglutarate (module M00010, complete in this genome)
Step 1: Oxaloacetate + Acetyl-CoA => Citrate. Citrate + CoA <=> Acetyl-CoA + H2O + Oxaloacetate (R00351, EC 2.3.3.1). Catalysed by citrate synthase: gltA (OF122_11005).
Step 2: Citrate => Isocitrate. Citrate <=> cis-Aconitate + H2O (R01325, EC 4.2.1.3). Catalysed by aconitate hydratase: acnA (OF122_00735). Then: Isocitrate <=> cis-Aconitate + H2O (R01900, EC 4.2.1.3). Catalysed by aconitate hydratase: acnA. Alternatively: Citrate <=> Isocitrate (R01324, EC 4.2.1.3). Catalysed by aconitate hydratase: acnA.
Step 3: Isocitrate => 2-Oxoglutarate. Isocitrate + NADP+ <=> Oxalosuccinate + NADPH + H+ (R01899, EC 1.1.1.42). Catalysed by isocitrate dehydrogenase: OF122_08455. Then: Oxalosuccinate <=> 2-Oxoglutarate + CO2 (R00268, EC 1.1.1.42). Catalysed by isocitrate dehydrogenase: OF122_08455. Alternatively: Isocitrate + NADP+ <=> 2-Oxoglutarate + CO2 + NADPH + H+ (R00267, EC 1.1.1.42). Catalysed by isocitrate dehydrogenase: OF122_08455.

Ornithine biosynthesis, glutamate => ornithine (module M00028, complete in this genome)
Step 1: L-Glutamate => N-Acetyl-L-glutamate. Acetyl-CoA + L-Glutamate <=> CoA + N-Acetyl-L-glutamate (R00259, EC 2.3.1.1). Catalysed by glutamate N-acetyltransferase / amino-acid N-acetyltransferase: argJ (OF122_03295).
Step 2: N-Acetyl-L-glutamate => N-Acetyl-L-glutamate 5-phosphate. ATP + N-Acetyl-L-glutamate <=> ADP + N-Acetyl-L-glutamate 5-phosphate (R02649, EC 2.7.2.8). Catalysed by acetylglutamate kinase: argB (OF122_17485).
Step 3: N-Acetyl-L-glutamate 5-phosphate => N-Acetyl-L-glutamate 5-semialdehyde. N-Acetyl-L-glutamate 5-semialdehyde + Orthophosphate + NADP+ <=> N-Acetyl-L-glutamate 5-phosphate + NADPH + H+ (R03443, EC 1.2.1.38). Catalysed by N-acetyl-gamma-glutamyl-phosphate reductase: argC (OF122_11645).
Step 4: N-Acetyl-L-glutamate 5-semialdehyde => N-Acetylornithine. N-Acetylornithine + 2-Oxoglutarate <=> N-Acetyl-L-glutamate 5-semialdehyde + L-Glutamate (R02283, EC 2.6.1.11). Catalysed by acetylornithine/N-succinyldiaminopimelate aminotransferase: OF122_16740.
Step 5: N-Acetylornithine => L-Ornithine. N-Acetylornithine + H2O <=> Acetate + L-Ornithine (R00669, EC 3.5.1.16). Catalysed by acetylornithine deacetylase: argE (OF122_17130). Alternatively: N-Acetylornithine + L-Glutamate <=> L-Ornithine + N-Acetyl-L-glutamate (R02282, EC 2.3.1.35). Catalysed by glutamate N-acetyltransferase / amino-acid N-acetyltransferase: argJ.

Leucine biosynthesis, 2-oxoisovalerate => 2-oxoisocaproate (module M00432, complete in this genome)
Step 1: 3-Methyl-2-oxobutanoic acid + Acetyl-CoA => alpha-Isopropylmalate. alpha-Isopropylmalate + CoA <=> Acetyl-CoA + 3-Methyl-2-oxobutanoic acid + H2O (R01213, EC 2.3.3.13). Catalysed by 2-isopropylmalate synthase: OF122_08070, cimA (OF122_14445).
Step 2: alpha-Isopropylmalate => (2R,3S)-3-Isopropylmalate. alpha-Isopropylmalate <=> 2-Isopropylmaleate + H2O (R03968, EC 4.2.1.33). Catalysed by 3-isopropylmalate/(R)-2-methylmalate dehydratase large subunit: leuC (OF122_00955); 3-isopropylmalate/(R)-2-methylmalate dehydratase small subunit: leuD (OF122_01100). Then: (2R,3S)-3-Isopropylmalate <=> 2-Isopropylmaleate + H2O (R04001, EC 4.2.1.33). Catalysed by 3-isopropylmalate/(R)-2-methylmalate dehydratase large subunit: leuC; 3-isopropylmalate/(R)-2-methylmalate dehydratase small subunit: leuD.
Step 3: (2R,3S)-3-Isopropylmalate => 4-Methyl-2-oxopentanoate. (2R,3S)-3-Isopropylmalate + NAD+ <=> (2S)-2-Isopropyl-3-oxosuccinate + NADH + H+ (R04426, EC 1.1.1.85). Catalysed by 3-isopropylmalate dehydrogenase: leuB (OF122_01110), OF122_10955. Then: 4-Methyl-2-oxopentanoate + CO2 <=> (2S)-2-Isopropyl-3-oxosuccinate (R01652). Non-enzymatic.

Ectoine biosynthesis, aspartate => ectoine (module M00033, complete in this genome)
Step 1: L-Aspartate => 4-Phospho-L-aspartate. ATP + L-Aspartate <=> ADP + 4-Phospho-L-aspartate (R00480, EC 2.7.2.4). Catalysed by aspartate kinase: OF122_03365, OF122_18730.
Step 2: 4-Phospho-L-aspartate => L-Aspartate 4-semialdehyde. L-Aspartate 4-semialdehyde + Orthophosphate + NADP+ <=> 4-Phospho-L-aspartate + NADPH + H+ (R02291, EC 1.2.1.11). Catalysed by aspartate-semialdehyde dehydrogenase: OF122_01135.
Step 3: L-Aspartate 4-semialdehyde => L-2,4-Diaminobutanoate. L-Glutamate + L-Aspartate 4-semialdehyde <=> 2-Oxoglutarate + L-2,4-Diaminobutanoate (R06977, EC 2.6.1.76). Catalysed by diaminobutyrate-2-oxoglutarate transaminase: ectB (OF122_18745).
Step 4: L-2,4-Diaminobutanoate => N(gamma)-Acetyldiaminobutyrate. L-2,4-Diaminobutanoate + Acetyl-CoA <=> N(gamma)-Acetyldiaminobutyrate + CoA (R06978, EC 2.3.1.178). Catalysed by L-2,4-diaminobutyric acid acetyltransferase: ectA (OF122_18750).
Step 5: N(gamma)-Acetyldiaminobutyrate => Ectoine. N(gamma)-Acetyldiaminobutyrate <=> H2O + Ectoine (R06979, EC 4.2.1.108). Catalysed by L-ectoine synthase: OF122_18740.

Isoleucine biosynthesis, pyruvate => 2-oxobutanoate (module M00535, partly present)
Step 1: Pyruvate => (R)-2-Methylmalate. Reaction R07399. No gene is listed for this step.
Step 2: (R)-2-Methylmalate => 2-Methylmaleate. (R)-2-Methylmalate <=> 2-Methylmaleate + H2O (R03896, EC 4.2.1.35). Catalysed by 3-isopropylmalate/(R)-2-methylmalate dehydratase large subunit: leuC; 3-isopropylmalate/(R)-2-methylmalate dehydratase small subunit: leuD.
Step 3: 2-Methylmaleate => D-erythro-3-Methylmalate. 2-Methylmaleate + H2O <=> D-erythro-3-Methylmalate (R03898, EC 4.2.1.35). Catalysed by 3-isopropylmalate/(R)-2-methylmalate dehydratase large subunit: leuC; 3-isopropylmalate/(R)-2-methylmalate dehydratase small subunit: leuD.
Step 4: D-erythro-3-Methylmalate => 2-Oxobutanoate. 2-Oxobutanoate + CO2 + NADH + H+ <=> D-erythro-3-Methylmalate + NAD+ (R00994, EC 1.1.1.85). Catalysed by 3-isopropylmalate dehydrogenase: leuB, OF122_10955.

Further reactions
Links 2-Oxoglutarate + L-Phenylalanine and L-Glutamate + Phenylpyruvate. L-Phenylalanine + 2-Oxoglutarate <=> Phenylpyruvate + L-Glutamate (R00694, EC 2.6.1.1). Catalysed by aspartate aminotransferase: OF122_06260, OF122_18335; aspartate aminotransferase: OF122_16230.
Links 2-Oxoglutarate + L-Tyrosine and L-Glutamate + 3-(4-Hydroxyphenyl)pyruvate. L-Tyrosine + 2-Oxoglutarate <=> 3-(4-Hydroxyphenyl)pyruvate + L-Glutamate (R00734, EC 2.6.1.1). Catalysed by aspartate aminotransferase: OF122_06260, OF122_18335; aspartate aminotransferase: OF122_16230.
2-Oxoglutarate => Succinyl-CoA. 2-Oxoglutarate + CoA + NAD+ <=> Succinyl-CoA + CO2 + NADH + H+ (R08549, EC 1.2.1.105). Catalysed by 2-oxoglutarate dehydrogenase E1 component: OF122_01240; dihydrolipoyl dehydrogenase: lpdA (OF122_01255), lpdA (OF122_10810); 2-oxoglutarate dehydrogenase E2 component (dihydrolipoamide succinyltransferase): odhB (OF122_01245).
2-Oxoadipate => Glutaryl-CoA. 2-Oxoadipate + CoA + NAD+ <=> Glutaryl-CoA + CO2 + NADH + H+ (R01933, EC 1.2.1.-). Catalysed by dihydrolipoyl dehydrogenase: lpdA; 2-oxoglutarate dehydrogenase E2 component (dihydrolipoamide succinyltransferase): odhB.
Pyruvate => Acetyl-CoA. Pyruvate + CoA + NAD+ <=> Acetyl-CoA + CO2 + NADH + H+ (R00209, EC 1.2.1.104). Catalysed by pyruvate dehydrogenase E1 component subunit alpha: pdhA (OF122_10830); pyruvate dehydrogenase E1 component subunit beta: OF122_10825; dihydrolipoyl dehydrogenase: lpdA; pyruvate dehydrogenase E2 component (dihydrolipoyllysine-residue acetyltransferase): OF122_10820.
3-Methyl-2-oxobutanoic acid => 2-Methylpropanoyl-CoA. 3-Methyl-2-oxobutanoic acid + CoA + NAD+ <=> 2-Methylpropanoyl-CoA + CO2 + NADH + H+ (R01210, EC 1.2.1.25). Catalysed by 2-oxoisovalerate dehydrogenase E1 component subunit alpha: OF122_12025; 2-oxoisovalerate dehydrogenase E1 component subunit beta: OF122_12020; dihydrolipoyl dehydrogenase: lpdA; 2-oxoisovalerate dehydrogenase E2 component (dihydrolipoyl transacylase): OF122_12015.
2-Oxobutanoate <=> (S)-2-Aminobutanoate. (S)-2-Aminobutanoate + 2-Oxoglutarate <=> 2-Oxobutanoate + L-Glutamate (R10991, EC 2.6.1.42). Catalysed by branched-chain amino acid aminotransferase: OF122_06060.
(S)-3-Methyl-2-oxopentanoic acid => (S)-2-Methylbutanoyl-CoA. (S)-3-Methyl-2-oxopentanoic acid + CoA + NAD+ <=> (S)-2-Methylbutanoyl-CoA + CO2 + NADH + H+ (R03171, EC 1.2.1.25). Catalysed by 2-oxoisovalerate dehydrogenase E1 component subunit alpha: OF122_12025; 2-oxoisovalerate dehydrogenase E1 component subunit beta: OF122_12020; dihydrolipoyl dehydrogenase: lpdA; 2-oxoisovalerate dehydrogenase E2 component (dihydrolipoyl transacylase): OF122_12015.
Oxaloacetate <=> L-Aspartate. L-Aspartate + 2-Oxoglutarate <=> Oxaloacetate + L-Glutamate (R00355, EC 2.6.1.1). Catalysed by aspartate aminotransferase: OF122_06260, OF122_18335; aspartate aminotransferase: OF122_16230.
alpha-Isopropylmalate => (2R,3S)-3-Isopropylmalate. (2R,3S)-3-Isopropylmalate <=> alpha-Isopropylmalate (R10170, EC 4.2.1.33). Catalysed by 3-isopropylmalate/(R)-2-methylmalate dehydratase large subunit: leuC; 3-isopropylmalate/(R)-2-methylmalate dehydratase small subunit: leuD.
(2R,3S)-3-Isopropylmalate => 4-Methyl-2-oxopentanoate. (2R,3S)-3-Isopropylmalate + NAD+ <=> 4-Methyl-2-oxopentanoate + CO2 + NADH + H+ (R10052, EC 1.1.1.85). Catalysed by 3-isopropylmalate dehydrogenase: leuB, OF122_10955.
4-Methyl-2-oxopentanoate <=> L-Leucine. L-Leucine + 2-Oxoglutarate <=> 4-Methyl-2-oxopentanoate + L-Glutamate (R01090, EC 2.6.1.42). Catalysed by branched-chain amino acid aminotransferase: OF122_06060.
4-Methyl-2-oxopentanoate => 3-Methylbutanoyl-CoA. 4-Methyl-2-oxopentanoate + CoA + NAD+ <=> 3-Methylbutanoyl-CoA + CO2 + NADH + H+ (R01651, EC 1.2.1.25). Catalysed by 2-oxoisovalerate dehydrogenase E1 component subunit alpha: OF122_12025; 2-oxoisovalerate dehydrogenase E1 component subunit beta: OF122_12020; dihydrolipoyl dehydrogenase: lpdA; 2-oxoisovalerate dehydrogenase E2 component (dihydrolipoyl transacylase): OF122_12015.
2-(2'-Methylthio)ethylmalic acid <=> 3-(2'-Methylthio)ethylmalic acid (R08620, EC 4.2.1.170). Catalysed by 3-isopropylmalate/(R)-2-methylmalate dehydratase large subunit: leuC.
Links 2-Oxo-5-methylthiopentanoic acid and Homomethionine. 2-Oxo-5-methylthiopentanoic acid + L-Amino acid <=> Homomethionine + 2-Oxo acid (R08622, EC 2.6.1.-). Catalysed by branched-chain amino acid aminotransferase: OF122_06060.
2-(3'-Methylthio)propylmalic acid <=> 3-(3'-Methylthio)propylmalic acid (R08624, EC 4.2.1.170). Catalysed by 3-isopropylmalate/(R)-2-methylmalate dehydratase large subunit: leuC.
Links 2-Oxo-6-methylthiohexanoic acid and Dihomomethionine. 2-Oxo-6-methylthiohexanoic acid + L-Amino acid <=> Dihomomethionine + 2-Oxo acid (R08626, EC 2.6.1.-). Catalysed by branched-chain amino acid aminotransferase: OF122_06060.
2-(4'-Methylthio)butylmalic acid <=> 3-(4'-Methylthio)butylmalic acid (R08628, EC 4.2.1.170). Catalysed by 3-isopropylmalate/(R)-2-methylmalate dehydratase large subunit: leuC.
2-(5'-Methylthio)pentylmalic acid <=> 3-(5'-Methylthio)pentylmalic acid (R08634, EC 4.2.1.170). Catalysed by 3-isopropylmalate/(R)-2-methylmalate dehydratase large subunit: leuC.
2-(6'-Methylthio)hexylmalic acid <=> 3-(6'-Methylthio)hexylmalic acid (R08641, EC 4.2.1.170). Catalysed by 3-isopropylmalate/(R)-2-methylmalate dehydratase large subunit: leuC.
2-(7'-Methylthio)heptylmalic acid <=> 3-(7'-Methylthio)heptylmalic acid (R08645, EC 4.2.1.170). Catalysed by 3-isopropylmalate/(R)-2-methylmalate dehydratase large subunit: leuC.

Modules complete in this genome
Valine/isoleucine biosynthesis, pyruvate => valine / 2-oxobutanoate => isoleucine (M00019)
Ornithine biosynthesis, glutamate => ornithine (M00028)
Ectoine biosynthesis, aspartate => ectoine (M00033)
Citrate cycle, first carbon oxidation, oxaloacetate => 2-oxoglutarate (M00010)
Citrate cycle, second carbon oxidation, 2-oxoglutarate => oxaloacetate (M00011)
Leucine biosynthesis, 2-oxoisovalerate => 2-oxoisocaproate (M00432)
Pyruvate oxidation, pyruvate => acetyl-CoA (M00307)

Related pathways
Citrate cycle (TCA cycle); Arginine biosynthesis; Alanine, aspartate and glutamate metabolism; Glycine, serine and threonine metabolism; Cysteine and methionine metabolism; Valine, leucine and isoleucine biosynthesis; Lysine biosynthesis; Lysine degradation; Pyruvate metabolism; Propanoate metabolism; Methane metabolism
